One subsystem of Model Exported from COBRA Toolbox (emilpaulitz/PCM), a genome-scale metabolic model of Arabidopsis thaliana: 3 reactions and 3 genes.

1. ATP:dCDP phosphotransferase, EC 2.7.4.6
   Adenosine 5-triphosphate + H+, proton + dCDP <-> Adenosine 5-diphosphate + dCTP  (chloroplast)
   Genes: NDPK3 or NDPK2 or AT4G23900

2. ATP:dTDP phosphotransferase, EC 2.7.4.6
   Adenosine 5-triphosphate + H+, proton + dTDP <-> Adenosine 5-diphosphate + dTTP  (chloroplast)
   Genes: NDPK3 or NDPK2 or AT4G23900

3. ATP:dTMP phosphotransferase, EC 2.7.4.12, 2.7.4.9
   Adenosine 5-triphosphate + H+, proton + dTMP -> Adenosine 5-diphosphate + dTDP  (chloroplast)
   Note: Imported from aragem model, gpr from Uniprot

Subsystem: MetaCyc:pyrimidine deoxyribonucleotide phosphorylation